Ethylbenzene degradation in Mycobacterium sp. (strain MCS)
Subsystem of Path2Models BMID000000140704, a genome-scale metabolic model of Mycobacterium sp. (strain MCS). It holds 2 reactions and 5 genes.
The model assigns no subsystems; reactions are grouped by the KEGG pathway of their KEGG reaction, so a group may be only a fragment of its pathway. Arrows are two-way because the pipeline did not curate directions.

- CoA + 3-oxo-3-phenylpropionyl-CoA <-> acetyl-CoA(4-) + benzoyl-CoA in the intracellular. R05506 (EC 2.3.1.-, 2.3.1.16), encoded by Mmcs_2317 or Mmcs_3741 or Mmcs_4080 or Mmcs_4174.
- H(+) + NADH(2-) + ethylbenzene + dioxygen <-> cis-1,2-dihydro-3-ethylcatechol + NAD(+) in the intracellular. R05440 (EC 1.14.12.-), encoded by Mmcs_3219.

Genes: Mmcs_2317, Mmcs_3741, Mmcs_4080, Mmcs_4174, Mmcs_3219